fatty acid salvage in an organism or community that the file does not name
Subsystem of R_gnavus (DriesClose/Validation-PaRMMoSaHN), a genome-scale metabolic model of an organism or community that the file does not name. It holds 33 reactions.

1. Butanoate:CoA ligase (AMP-forming), EC 6.2.1.3
   ATP + CoA + Butyrate -> PPi + H+ + AMP + Butyryl-CoA  (cytosol)

2. Palmitate:CoA ligase (AMP-forming), EC 6.2.1.3
   ATP + CoA + Palmitate -> PPi + H+ + AMP + Palmitoyl-CoA  (cytosol)

3. FACOAL140(ISO), EC 6.2.1.3
   ATP + CoA + fa1 -> PPi + AMP + fa1coa  (cytosol)

4. FACOAL150(anteiso), EC 6.2.1.3
   ATP + CoA + fa4 -> PPi + AMP + fa4coa  (cytosol)

5. FACOAL150(ISO), EC 6.2.1.3
   ATP + CoA + fa3 -> PPi + AMP + fa3coa  (cytosol)

6. FACOAL160(ISO), EC 6.2.1.3
   ATP + CoA + fa6 -> PPi + AMP + fa6coa  (cytosol)

7. FACOAL170(anteiso), EC 6.2.1.3
   ATP + CoA + fa12 -> PPi + AMP + fa12coa  (cytosol)

8. FACOAL170(ISO), EC 6.2.1.3
   ATP + CoA + fa11 -> PPi + AMP + fa11coa  (cytosol)

9. acyl-coenzyme A ligase, EC 6.2.1.3
   ATP + CoA + Myristic acid -> PPi + H+ + AMP + Myristoyl-CoA  (cytosol)

10. fatty-acid-CoA ligase (decanoate transport via vectoral Co-A coupling), EC 6.2.1.3
   ATP [cytosol] + CoA [cytosol] + H+ [extracellular space] + Decanoate [extracellular space] -> PPi [cytosol] + 2 H+ [cytosol] + AMP [cytosol] + Decanoyl-CoA [cytosol]

11. fatty-acid-CoA ligase (dodecanoate transport via vectoral Co-A coupling), EC 6.2.1.3
   ATP [cytosol] + CoA [cytosol] + H+ [extracellular space] + ddca [extracellular space] -> PPi [cytosol] + 2 H+ [cytosol] + AMP [cytosol] + Lauroyl-CoA [cytosol]

12. fatty-acid-CoA ligase (tetradecanoate transport via vectoral Co-A coupling), EC 6.2.1.3
   ATP [cytosol] + CoA [cytosol] + H+ [extracellular space] + Myristic acid [extracellular space] -> PPi [cytosol] + 2 H+ [cytosol] + AMP [cytosol] + Myristoyl-CoA [cytosol]

13. fatty-acid-CoA ligase (tetradecenoate transport via vectoral Co-A coupling), EC 6.2.1.3
   ATP [cytosol] + CoA [cytosol] + H+ [extracellular space] + tetradecenoate [extracellular space] -> PPi [cytosol] + H+ [cytosol] + AMP [cytosol] + Tetradecenoyl-CoA [cytosol]

14. fatty-acid-CoA ligase (hexadecanoate transport via vectoral Co-A coupling), EC 6.2.1.3
   ATP [cytosol] + CoA [cytosol] + H+ [extracellular space] + Palmitate [extracellular space] -> PPi [cytosol] + 2 H+ [cytosol] + AMP [cytosol] + Palmitoyl-CoA [cytosol]

15. fatty-acid-CoA ligase (hexadecenoate transport via vectoral Co-A coupling), EC 6.2.1.3
   ATP [cytosol] + CoA [cytosol] + H+ [extracellular space] + hexadecenoate [extracellular space] -> PPi [cytosol] + H+ [cytosol] + AMP [cytosol] + Hexadecenoyl-CoA [cytosol]

16. fatty-acid-CoA ligase (octadecanoate transport via vectoral Co-A coupling), EC 6.2.1.3
   ATP [cytosol] + CoA [cytosol] + H+ [extracellular space] + ocdca [extracellular space] -> PPi [cytosol] + 2 H+ [cytosol] + AMP [cytosol] + strcoa [cytosol]

17. fatty-acid-CoA ligase (octadecenoate transport via vectoral Co-A coupling), EC 6.2.1.3
   ATP [cytosol] + CoA [cytosol] + H+ [extracellular space] + octadecenoate [extracellular space] -> PPi [cytosol] + H+ [cytosol] + AMP [cytosol] + Octadecenoyl-CoA [cytosol]

18. fatty-acid-CoA ligase (hexanoate transport via vectoral Co-A coupling), EC 6.2.1.3
   ATP [cytosol] + CoA [cytosol] + H+ [extracellular space] + Hexanoate [extracellular space] -> PPi [cytosol] + 2 H+ [cytosol] + AMP [cytosol] + Hexanoyl-CoA [cytosol]

19. fatty-acid-CoA ligase (octanoate transport via vectoral Co-A coupling), EC 6.2.1.3
   ATP [cytosol] + CoA [cytosol] + H+ [extracellular space] + octanoate [extracellular space] -> PPi [cytosol] + 2 H+ [cytosol] + AMP [cytosol] + Octanoyl-CoA [cytosol]

20. octanoyl-CoA ligase, EC 6.2.1.3
   ATP + CoA + octanoate -> PPi + H+ + AMP + Octanoyl-CoA  (cytosol)

21. fatty-acid--CoA ligase (octadecynoate), EC 6.2.1.3
   ATP + CoA + octadecynoate -> PPi + AMP + Octadecynoyl-CoA  (cytosol)

22. acyl-coenzyme A ligase, EC 6.2.1.3
   ATP + CoA + ocdca -> PPi + H+ + AMP + strcoa  (cytosol)

23. acyl-coenzyme A ligase, EC 6.2.1.3
   ATP + CoA + ddca -> PPi + H+ + AMP + Lauroyl-CoA  (cytosol)

24. fatty-acid--CoA ligase (decanoate), peroxisomal, EC 6.2.1.3
   ATP + CoA + Decanoate -> PPi + H+ + AMP + Decanoyl-CoA  (cytosol)

25. fatty-acid--CoA ligase (Iso-C16:1), EC 6.2.1.3
   ATP + CoA + Fatty acid (Iso-C16:1) <-> PPi + H+ + AMP + Iso-C16:1 CoA  (cytosol)

26. fatty-acid--CoA ligase (anteiso-C17:1), EC 6.2.1.3
   ATP + CoA + Fatty acid (Anteiso-C17:1) <-> PPi + H+ + AMP + Anteiso-C17:1 CoA  (cytosol)

27. fatty-acid--CoA ligase (Iso-C17:1), EC 6.2.1.3
   ATP + CoA + Fatty acid (Iso-C17:1) <-> PPi + H+ + AMP + Iso-C17:1 CoA  (cytosol)

28. fatty-acid--CoA ligase (Iso-C14:0), EC 6.2.1.3
   ATP + CoA + fa1 -> PPi + AMP + Iso-C14:0 CoA  (cytosol)

29. fatty-acid--CoA ligase (anteiso-C15:0), EC 6.2.1.3
   ATP + CoA + fa4 -> PPi + AMP + Anteiso-C15:0 CoA  (cytosol)

30. fatty-acid--CoA ligase (Iso-C15:0), EC 6.2.1.3
   ATP + CoA + fa3 -> PPi + AMP + Iso-C15:0 CoA  (cytosol)

31. fatty-acid--CoA ligase (Iso-C16:0), EC 6.2.1.3
   ATP + CoA + fa6 -> PPi + AMP + Iso-C16:0 CoA  (cytosol)

32. fatty-acid--CoA ligase (Iso-C17:0), EC 6.2.1.3
   ATP + CoA + fa11 -> PPi + AMP + Iso-C17:0 CoA  (cytosol)

33. acyl coa transferase (c18:1(c9)), EC 6.2.1.3
   ATP + CoA + Oleate -> PPi + H+ + AMP + cis-octadec-9-enoyl-coa  (cytosol)